Phospholipid transfer protein (gene PLTP, UniProt P55058, HMDBP02549, locus 20q13.12); also called Lipid transfer protein II (part 16 of 22)

Organism: Homo sapiens

Associated metabolites
PA(20:4(5Z,7E,11Z,14Z)-OH(9)/10:0); PA(20:4(5Z,7E,11Z,14Z)-OH(9)/12:0); PA(20:4(5Z,7E,11Z,14Z)-OH(9)/13:0); PA(20:4(5Z,7E,11Z,14Z)-OH(9)/14:0); PA(20:4(5Z,7E,11Z,14Z)-OH(9)/14:1(9Z)); PA(20:4(5Z,7E,11Z,14Z)-OH(9)/15:0); PA(20:4(5Z,7E,11Z,14Z)-OH(9)/16:0); PA(20:4(5Z,7E,11Z,14Z)-OH(9)/16:1(9Z)); PA(20:4(5Z,7E,11Z,14Z)-OH(9)/17:0); PA(20:4(5Z,7E,11Z,14Z)-OH(9)/18:0); PA(20:4(5Z,7E,11Z,14Z)-OH(9)/18:1(11Z)); PA(20:4(5Z,7E,11Z,14Z)-OH(9)/18:1(9Z)); PA(20:4(5Z,7E,11Z,14Z)-OH(9)/18:2(9Z,11Z)); PA(20:4(5Z,7E,11Z,14Z)-OH(9)/18:2(9Z,12Z)); PA(20:4(5Z,7E,11Z,14Z)-OH(9)/18:3(6Z,9Z,12Z)); PA(20:4(5Z,7E,11Z,14Z)-OH(9)/18:3(9Z,12Z,15Z)); PA(20:4(5Z,7E,11Z,14Z)-OH(9)/18:4(6Z,9Z,12Z,15Z)); PA(20:4(5Z,7E,11Z,14Z)-OH(9)/19:0); PA(20:4(5Z,7E,11Z,14Z)-OH(9)/19:2(10Z,13Z)); PA(20:4(5Z,7E,11Z,14Z)-OH(9)/20:0); PA(20:4(5Z,7E,11Z,14Z)-OH(9)/20:1(11Z)); PA(20:4(5Z,7E,11Z,14Z)-OH(9)/20:2(11Z,14Z)); PA(20:4(5Z,7E,11Z,14Z)-OH(9)/20:3(5Z,8Z,11Z)); PA(20:4(5Z,7E,11Z,14Z)-OH(9)/20:3(8Z,11Z,14Z)); PA(20:4(5Z,7E,11Z,14Z)-OH(9)/20:4(5Z,8Z,11Z,14Z)); PA(20:4(5Z,7E,11Z,14Z)-OH(9)/20:4(8Z,11Z,14Z,17Z)); PA(20:4(5Z,7E,11Z,14Z)-OH(9)/20:5(5Z,8Z,11Z,14Z,17Z)); PA(20:4(5Z,7E,11Z,14Z)-OH(9)/21:0); PA(20:4(5Z,7E,11Z,14Z)-OH(9)/22:0); PA(20:4(5Z,7E,11Z,14Z)-OH(9)/22:1(13Z)); PA(20:4(5Z,7E,11Z,14Z)-OH(9)/22:2(13Z,16Z)); PA(20:4(5Z,7E,11Z,14Z)-OH(9)/22:4(7Z,10Z,13Z,16Z)); PA(20:4(5Z,7E,11Z,14Z)-OH(9)/22:5(4Z,7Z,10Z,13Z,16Z)); PA(20:4(5Z,7E,11Z,14Z)-OH(9)/22:5(7Z,10Z,13Z,16Z,19Z)); PA(20:4(5Z,7E,11Z,14Z)-OH(9)/22:6(4Z,7Z,10Z,13Z,16Z,19Z)); PA(20:4(5Z,7E,11Z,14Z)-OH(9)/24:0); PA(20:4(5Z,7E,11Z,14Z)-OH(9)/24:1(15Z)); PA(20:4(5Z,7E,11Z,14Z)-OH(9)/2:0); PA(20:4(5Z,7E,11Z,14Z)-OH(9)/8:0); PA(20:4(5Z,7E,11Z,14Z)-OH(9)/a-13:0); PA(20:4(5Z,7E,11Z,14Z)-OH(9)/a-15:0); PA(20:4(5Z,7E,11Z,14Z)-OH(9)/a-17:0); PA(20:4(5Z,7E,11Z,14Z)-OH(9)/a-21:0); PA(20:4(5Z,7E,11Z,14Z)-OH(9)/a-25:0); PA(20:4(5Z,7E,11Z,14Z)-OH(9)/i-12:0); PA(20:4(5Z,7E,11Z,14Z)-OH(9)/i-13:0); PA(20:4(5Z,7E,11Z,14Z)-OH(9)/i-14:0); PA(20:4(5Z,7E,11Z,14Z)-OH(9)/i-15:0); PA(20:4(5Z,7E,11Z,14Z)-OH(9)/i-16:0); PA(20:4(5Z,7E,11Z,14Z)-OH(9)/i-17:0); PA(20:4(5Z,7E,11Z,14Z)-OH(9)/i-18:0); PA(20:4(5Z,7E,11Z,14Z)-OH(9)/i-19:0); PA(20:4(5Z,7E,11Z,14Z)-OH(9)/i-20:0); PA(20:4(5Z,7E,11Z,14Z)-OH(9)/i-21:0); PA(20:4(5Z,7E,11Z,14Z)-OH(9)/i-22:0); PA(20:4(5Z,7E,11Z,14Z)-OH(9)/i-24:0); PA(20:4(5Z,7E,11Z,14Z)-OH(9)/P-16:0); PA(20:4(5Z,8Z,10E,14Z)-OH(12S)/10:0); PA(20:4(5Z,8Z,10E,14Z)-OH(12S)/12:0); PA(20:4(5Z,8Z,10E,14Z)-OH(12S)/13:0); PA(20:4(5Z,8Z,10E,14Z)-OH(12S)/14:0); PA(20:4(5Z,8Z,10E,14Z)-OH(12S)/14:1(9Z)); PA(20:4(5Z,8Z,10E,14Z)-OH(12S)/15:0); PA(20:4(5Z,8Z,10E,14Z)-OH(12S)/16:0); PA(20:4(5Z,8Z,10E,14Z)-OH(12S)/16:1(9Z)); PA(20:4(5Z,8Z,10E,14Z)-OH(12S)/17:0); PA(20:4(5Z,8Z,10E,14Z)-OH(12S)/18:0); PA(20:4(5Z,8Z,10E,14Z)-OH(12S)/18:1(11Z)); PA(20:4(5Z,8Z,10E,14Z)-OH(12S)/18:1(9Z)); PA(20:4(5Z,8Z,10E,14Z)-OH(12S)/18:2(9Z,11Z)); PA(20:4(5Z,8Z,10E,14Z)-OH(12S)/18:2(9Z,12Z)); PA(20:4(5Z,8Z,10E,14Z)-OH(12S)/18:3(6Z,9Z,12Z)); PA(20:4(5Z,8Z,10E,14Z)-OH(12S)/18:3(9Z,12Z,15Z)); PA(20:4(5Z,8Z,10E,14Z)-OH(12S)/18:4(6Z,9Z,12Z,15Z)); PA(20:4(5Z,8Z,10E,14Z)-OH(12S)/19:0); PA(20:4(5Z,8Z,10E,14Z)-OH(12S)/19:2(10Z,13Z)); PA(20:4(5Z,8Z,10E,14Z)-OH(12S)/20:0); PA(20:4(5Z,8Z,10E,14Z)-OH(12S)/20:1(11Z)); PA(20:4(5Z,8Z,10E,14Z)-OH(12S)/20:2(11Z,14Z)); PA(20:4(5Z,8Z,10E,14Z)-OH(12S)/20:3(5Z,8Z,11Z)); PA(20:4(5Z,8Z,10E,14Z)-OH(12S)/20:3(8Z,11Z,14Z)); PA(20:4(5Z,8Z,10E,14Z)-OH(12S)/20:4(5Z,8Z,11Z,14Z)); PA(20:4(5Z,8Z,10E,14Z)-OH(12S)/20:4(8Z,11Z,14Z,17Z)); PA(20:4(5Z,8Z,10E,14Z)-OH(12S)/20:5(5Z,8Z,11Z,14Z,17Z)); PA(20:4(5Z,8Z,10E,14Z)-OH(12S)/21:0); PA(20:4(5Z,8Z,10E,14Z)-OH(12S)/22:0); PA(20:4(5Z,8Z,10E,14Z)-OH(12S)/22:1(13Z)); PA(20:4(5Z,8Z,10E,14Z)-OH(12S)/22:2(13Z,16Z)); PA(20:4(5Z,8Z,10E,14Z)-OH(12S)/22:4(7Z,10Z,13Z,16Z)); PA(20:4(5Z,8Z,10E,14Z)-OH(12S)/22:5(4Z,7Z,10Z,13Z,16Z)); PA(20:4(5Z,8Z,10E,14Z)-OH(12S)/22:5(7Z,10Z,13Z,16Z,19Z)); PA(20:4(5Z,8Z,10E,14Z)-OH(12S)/22:6(4Z,7Z,10Z,13Z,16Z,19Z)); PA(20:4(5Z,8Z,10E,14Z)-OH(12S)/24:0); PA(20:4(5Z,8Z,10E,14Z)-OH(12S)/24:1(15Z)); PA(20:4(5Z,8Z,10E,14Z)-OH(12S)/2:0); PA(20:4(5Z,8Z,10E,14Z)-OH(12S)/8:0); PA(20:4(5Z,8Z,10E,14Z)-OH(12S)/a-13:0); PA(20:4(5Z,8Z,10E,14Z)-OH(12S)/a-15:0); PA(20:4(5Z,8Z,10E,14Z)-OH(12S)/a-17:0); PA(20:4(5Z,8Z,10E,14Z)-OH(12S)/a-21:0); PA(20:4(5Z,8Z,10E,14Z)-OH(12S)/a-25:0); PA(20:4(5Z,8Z,10E,14Z)-OH(12S)/i-12:0); PA(20:4(5Z,8Z,10E,14Z)-OH(12S)/i-13:0); PA(20:4(5Z,8Z,10E,14Z)-OH(12S)/i-14:0); PA(20:4(5Z,8Z,10E,14Z)-OH(12S)/i-15:0); PA(20:4(5Z,8Z,10E,14Z)-OH(12S)/i-16:0); PA(20:4(5Z,8Z,10E,14Z)-OH(12S)/i-17:0); PA(20:4(5Z,8Z,10E,14Z)-OH(12S)/i-18:0); PA(20:4(5Z,8Z,10E,14Z)-OH(12S)/i-19:0); PA(20:4(5Z,8Z,10E,14Z)-OH(12S)/i-20:0); PA(20:4(5Z,8Z,10E,14Z)-OH(12S)/i-21:0); PA(20:4(5Z,8Z,10E,14Z)-OH(12S)/i-22:0); PA(20:4(5Z,8Z,10E,14Z)-OH(12S)/i-24:0); PA(20:4(5Z,8Z,10E,14Z)-OH(12S)/P-16:0); PA(20:4(5Z,8Z,11Z,13E)+=O(15)/10:0); PA(20:4(5Z,8Z,11Z,13E)+=O(15)/12:0); PA(20:4(5Z,8Z,11Z,13E)+=O(15)/13:0); PA(20:4(5Z,8Z,11Z,13E)+=O(15)/14:0); PA(20:4(5Z,8Z,11Z,13E)+=O(15)/14:1(9Z)); PA(20:4(5Z,8Z,11Z,13E)+=O(15)/15:0); PA(20:4(5Z,8Z,11Z,13E)+=O(15)/16:0); PA(20:4(5Z,8Z,11Z,13E)+=O(15)/16:1(9Z)); PA(20:4(5Z,8Z,11Z,13E)+=O(15)/17:0); PA(20:4(5Z,8Z,11Z,13E)+=O(15)/18:0); PA(20:4(5Z,8Z,11Z,13E)+=O(15)/18:1(11Z)); PA(20:4(5Z,8Z,11Z,13E)+=O(15)/18:1(9Z)); PA(20:4(5Z,8Z,11Z,13E)+=O(15)/18:2(9Z,11Z)); PA(20:4(5Z,8Z,11Z,13E)+=O(15)/18:2(9Z,12Z)); PA(20:4(5Z,8Z,11Z,13E)+=O(15)/18:3(6Z,9Z,12Z)); PA(20:4(5Z,8Z,11Z,13E)+=O(15)/18:3(9Z,12Z,15Z)); PA(20:4(5Z,8Z,11Z,13E)+=O(15)/18:4(6Z,9Z,12Z,15Z)); PA(20:4(5Z,8Z,11Z,13E)+=O(15)/19:0); PA(20:4(5Z,8Z,11Z,13E)+=O(15)/19:2(10Z,13Z)); PA(20:4(5Z,8Z,11Z,13E)+=O(15)/20:0); PA(20:4(5Z,8Z,11Z,13E)+=O(15)/20:1(11Z)); PA(20:4(5Z,8Z,11Z,13E)+=O(15)/20:2(11Z,14Z)); PA(20:4(5Z,8Z,11Z,13E)+=O(15)/20:3(5Z,8Z,11Z)); PA(20:4(5Z,8Z,11Z,13E)+=O(15)/20:3(8Z,11Z,14Z)); PA(20:4(5Z,8Z,11Z,13E)+=O(15)/20:4(5Z,8Z,11Z,14Z)); PA(20:4(5Z,8Z,11Z,13E)+=O(15)/20:4(8Z,11Z,14Z,17Z)); PA(20:4(5Z,8Z,11Z,13E)+=O(15)/20:5(5Z,8Z,11Z,14Z,17Z)); PA(20:4(5Z,8Z,11Z,13E)+=O(15)/21:0); PA(20:4(5Z,8Z,11Z,13E)+=O(15)/22:0); PA(20:4(5Z,8Z,11Z,13E)+=O(15)/22:1(13Z)); PA(20:4(5Z,8Z,11Z,13E)+=O(15)/22:2(13Z,16Z)); PA(20:4(5Z,8Z,11Z,13E)+=O(15)/22:4(7Z,10Z,13Z,16Z)); PA(20:4(5Z,8Z,11Z,13E)+=O(15)/22:5(4Z,7Z,10Z,13Z,16Z)); PA(20:4(5Z,8Z,11Z,13E)+=O(15)/22:5(7Z,10Z,13Z,16Z,19Z)); PA(20:4(5Z,8Z,11Z,13E)+=O(15)/22:6(4Z,7Z,10Z,13Z,16Z,19Z)); PA(20:4(5Z,8Z,11Z,13E)+=O(15)/24:0); PA(20:4(5Z,8Z,11Z,13E)+=O(15)/24:1(15Z)); PA(20:4(5Z,8Z,11Z,13E)+=O(15)/2:0); PA(20:4(5Z,8Z,11Z,13E)+=O(15)/8:0); PA(20:4(5Z,8Z,11Z,13E)+=O(15)/a-13:0); PA(20:4(5Z,8Z,11Z,13E)+=O(15)/a-15:0); PA(20:4(5Z,8Z,11Z,13E)+=O(15)/a-17:0); PA(20:4(5Z,8Z,11Z,13E)+=O(15)/a-21:0); PA(20:4(5Z,8Z,11Z,13E)+=O(15)/a-25:0); PA(20:4(5Z,8Z,11Z,13E)+=O(15)/i-12:0); PA(20:4(5Z,8Z,11Z,13E)+=O(15)/i-13:0); PA(20:4(5Z,8Z,11Z,13E)+=O(15)/i-14:0); PA(20:4(5Z,8Z,11Z,13E)+=O(15)/i-15:0); PA(20:4(5Z,8Z,11Z,13E)+=O(15)/i-16:0); PA(20:4(5Z,8Z,11Z,13E)+=O(15)/i-17:0); PA(20:4(5Z,8Z,11Z,13E)+=O(15)/i-18:0); PA(20:4(5Z,8Z,11Z,13E)+=O(15)/i-19:0); PA(20:4(5Z,8Z,11Z,13E)+=O(15)/i-20:0); PA(20:4(5Z,8Z,11Z,13E)+=O(15)/i-21:0); PA(20:4(5Z,8Z,11Z,13E)+=O(15)/i-22:0); PA(20:4(5Z,8Z,11Z,13E)+=O(15)/i-24:0); PA(20:4(5Z,8Z,11Z,13E)+=O(15)/P-16:0); PA(20:4(5Z,8Z,11Z,13E)-OH(15S)/10:0); PA(20:4(5Z,8Z,11Z,13E)-OH(15S)/12:0); PA(20:4(5Z,8Z,11Z,13E)-OH(15S)/13:0); PA(20:4(5Z,8Z,11Z,13E)-OH(15S)/14:0); PA(20:4(5Z,8Z,11Z,13E)-OH(15S)/14:1(9Z)); PA(20:4(5Z,8Z,11Z,13E)-OH(15S)/15:0); PA(20:4(5Z,8Z,11Z,13E)-OH(15S)/16:0); PA(20:4(5Z,8Z,11Z,13E)-OH(15S)/16:1(9Z)); PA(20:4(5Z,8Z,11Z,13E)-OH(15S)/17:0); PA(20:4(5Z,8Z,11Z,13E)-OH(15S)/18:0); PA(20:4(5Z,8Z,11Z,13E)-OH(15S)/18:1(11Z)); PA(20:4(5Z,8Z,11Z,13E)-OH(15S)/18:1(9Z)); PA(20:4(5Z,8Z,11Z,13E)-OH(15S)/18:2(9Z,11Z)); PA(20:4(5Z,8Z,11Z,13E)-OH(15S)/18:2(9Z,12Z)); PA(20:4(5Z,8Z,11Z,13E)-OH(15S)/18:3(6Z,9Z,12Z)); PA(20:4(5Z,8Z,11Z,13E)-OH(15S)/18:3(9Z,12Z,15Z)); PA(20:4(5Z,8Z,11Z,13E)-OH(15S)/18:4(6Z,9Z,12Z,15Z)); PA(20:4(5Z,8Z,11Z,13E)-OH(15S)/19:0); PA(20:4(5Z,8Z,11Z,13E)-OH(15S)/19:2(10Z,13Z)); PA(20:4(5Z,8Z,11Z,13E)-OH(15S)/20:0); PA(20:4(5Z,8Z,11Z,13E)-OH(15S)/20:1(11Z)); PA(20:4(5Z,8Z,11Z,13E)-OH(15S)/20:2(11Z,14Z)); PA(20:4(5Z,8Z,11Z,13E)-OH(15S)/20:3(5Z,8Z,11Z)); PA(20:4(5Z,8Z,11Z,13E)-OH(15S)/20:3(8Z,11Z,14Z)); PA(20:4(5Z,8Z,11Z,13E)-OH(15S)/20:4(5Z,8Z,11Z,14Z)); PA(20:4(5Z,8Z,11Z,13E)-OH(15S)/20:4(8Z,11Z,14Z,17Z)); PA(20:4(5Z,8Z,11Z,13E)-OH(15S)/20:5(5Z,8Z,11Z,14Z,17Z)); PA(20:4(5Z,8Z,11Z,13E)-OH(15S)/21:0); PA(20:4(5Z,8Z,11Z,13E)-OH(15S)/22:0); PA(20:4(5Z,8Z,11Z,13E)-OH(15S)/22:1(13Z)); PA(20:4(5Z,8Z,11Z,13E)-OH(15S)/22:2(13Z,16Z)); PA(20:4(5Z,8Z,11Z,13E)-OH(15S)/22:4(7Z,10Z,13Z,16Z)); PA(20:4(5Z,8Z,11Z,13E)-OH(15S)/22:5(4Z,7Z,10Z,13Z,16Z)); PA(20:4(5Z,8Z,11Z,13E)-OH(15S)/22:5(7Z,10Z,13Z,16Z,19Z)); PA(20:4(5Z,8Z,11Z,13E)-OH(15S)/22:6(4Z,7Z,10Z,13Z,16Z,19Z)); PA(20:4(5Z,8Z,11Z,13E)-OH(15S)/24:0); PA(20:4(5Z,8Z,11Z,13E)-OH(15S)/24:1(15Z)); PA(20:4(5Z,8Z,11Z,13E)-OH(15S)/2:0); PA(20:4(5Z,8Z,11Z,13E)-OH(15S)/8:0); PA(20:4(5Z,8Z,11Z,13E)-OH(15S)/a-13:0); PA(20:4(5Z,8Z,11Z,13E)-OH(15S)/a-15:0); PA(20:4(5Z,8Z,11Z,13E)-OH(15S)/a-17:0); PA(20:4(5Z,8Z,11Z,13E)-OH(15S)/a-21:0); PA(20:4(5Z,8Z,11Z,13E)-OH(15S)/a-25:0); PA(20:4(5Z,8Z,11Z,13E)-OH(15S)/i-12:0); PA(20:4(5Z,8Z,11Z,13E)-OH(15S)/i-13:0); PA(20:4(5Z,8Z,11Z,13E)-OH(15S)/i-14:0); PA(20:4(5Z,8Z,11Z,13E)-OH(15S)/i-15:0); PA(20:4(5Z,8Z,11Z,13E)-OH(15S)/i-16:0); PA(20:4(5Z,8Z,11Z,13E)-OH(15S)/i-17:0); PA(20:4(5Z,8Z,11Z,13E)-OH(15S)/i-18:0); PA(20:4(5Z,8Z,11Z,13E)-OH(15S)/i-19:0); PA(20:4(5Z,8Z,11Z,13E)-OH(15S)/i-20:0); PA(20:4(5Z,8Z,11Z,13E)-OH(15S)/i-21:0); PA(20:4(5Z,8Z,11Z,13E)-OH(15S)/i-22:0); PA(20:4(5Z,8Z,11Z,13E)-OH(15S)/i-24:0); PA(20:4(5Z,8Z,11Z,13E)-OH(15S)/P-16:0); PA(20:4(5Z,8Z,11Z,14Z)-OH(16R)/10:0); PA(20:4(5Z,8Z,11Z,14Z)-OH(16R)/12:0); PA(20:4(5Z,8Z,11Z,14Z)-OH(16R)/13:0); PA(20:4(5Z,8Z,11Z,14Z)-OH(16R)/14:0); PA(20:4(5Z,8Z,11Z,14Z)-OH(16R)/14:1(9Z)); PA(20:4(5Z,8Z,11Z,14Z)-OH(16R)/15:0); PA(20:4(5Z,8Z,11Z,14Z)-OH(16R)/16:0); PA(20:4(5Z,8Z,11Z,14Z)-OH(16R)/16:1(9Z)); PA(20:4(5Z,8Z,11Z,14Z)-OH(16R)/17:0); PA(20:4(5Z,8Z,11Z,14Z)-OH(16R)/18:0); PA(20:4(5Z,8Z,11Z,14Z)-OH(16R)/18:1(11Z)); PA(20:4(5Z,8Z,11Z,14Z)-OH(16R)/18:1(9Z)); PA(20:4(5Z,8Z,11Z,14Z)-OH(16R)/18:2(9Z,11Z)); PA(20:4(5Z,8Z,11Z,14Z)-OH(16R)/18:2(9Z,12Z)); PA(20:4(5Z,8Z,11Z,14Z)-OH(16R)/18:3(6Z,9Z,12Z)); PA(20:4(5Z,8Z,11Z,14Z)-OH(16R)/18:3(9Z,12Z,15Z)); PA(20:4(5Z,8Z,11Z,14Z)-OH(16R)/18:4(6Z,9Z,12Z,15Z)); PA(20:4(5Z,8Z,11Z,14Z)-OH(16R)/19:0); PA(20:4(5Z,8Z,11Z,14Z)-OH(16R)/19:2(10Z,13Z)); PA(20:4(5Z,8Z,11Z,14Z)-OH(16R)/20:0); PA(20:4(5Z,8Z,11Z,14Z)-OH(16R)/20:1(11Z)); PA(20:4(5Z,8Z,11Z,14Z)-OH(16R)/20:2(11Z,14Z)); PA(20:4(5Z,8Z,11Z,14Z)-OH(16R)/20:3(5Z,8Z,11Z)); PA(20:4(5Z,8Z,11Z,14Z)-OH(16R)/20:3(8Z,11Z,14Z)); PA(20:4(5Z,8Z,11Z,14Z)-OH(16R)/20:4(5Z,8Z,11Z,14Z)); PA(20:4(5Z,8Z,11Z,14Z)-OH(16R)/20:4(8Z,11Z,14Z,17Z)); PA(20:4(5Z,8Z,11Z,14Z)-OH(16R)/20:5(5Z,8Z,11Z,14Z,17Z)); PA(20:4(5Z,8Z,11Z,14Z)-OH(16R)/21:0); PA(20:4(5Z,8Z,11Z,14Z)-OH(16R)/22:0); PA(20:4(5Z,8Z,11Z,14Z)-OH(16R)/22:1(13Z)); PA(20:4(5Z,8Z,11Z,14Z)-OH(16R)/22:2(13Z,16Z)); PA(20:4(5Z,8Z,11Z,14Z)-OH(16R)/22:4(7Z,10Z,13Z,16Z)); PA(20:4(5Z,8Z,11Z,14Z)-OH(16R)/22:5(4Z,7Z,10Z,13Z,16Z)); PA(20:4(5Z,8Z,11Z,14Z)-OH(16R)/22:5(7Z,10Z,13Z,16Z,19Z)); PA(20:4(5Z,8Z,11Z,14Z)-OH(16R)/22:6(4Z,7Z,10Z,13Z,16Z,19Z)); PA(20:4(5Z,8Z,11Z,14Z)-OH(16R)/24:0); PA(20:4(5Z,8Z,11Z,14Z)-OH(16R)/24:1(15Z)); PA(20:4(5Z,8Z,11Z,14Z)-OH(16R)/2:0); PA(20:4(5Z,8Z,11Z,14Z)-OH(16R)/8:0); PA(20:4(5Z,8Z,11Z,14Z)-OH(16R)/a-13:0); PA(20:4(5Z,8Z,11Z,14Z)-OH(16R)/a-15:0); PA(20:4(5Z,8Z,11Z,14Z)-OH(16R)/a-17:0); PA(20:4(5Z,8Z,11Z,14Z)-OH(16R)/a-21:0); PA(20:4(5Z,8Z,11Z,14Z)-OH(16R)/a-25:0); PA(20:4(5Z,8Z,11Z,14Z)-OH(16R)/i-12:0); PA(20:4(5Z,8Z,11Z,14Z)-OH(16R)/i-13:0); PA(20:4(5Z,8Z,11Z,14Z)-OH(16R)/i-14:0); PA(20:4(5Z,8Z,11Z,14Z)-OH(16R)/i-15:0); PA(20:4(5Z,8Z,11Z,14Z)-OH(16R)/i-16:0); PA(20:4(5Z,8Z,11Z,14Z)-OH(16R)/i-17:0); PA(20:4(5Z,8Z,11Z,14Z)-OH(16R)/i-18:0); PA(20:4(5Z,8Z,11Z,14Z)-OH(16R)/i-19:0); PA(20:4(5Z,8Z,11Z,14Z)-OH(16R)/i-20:0); PA(20:4(5Z,8Z,11Z,14Z)-OH(16R)/i-21:0); PA(20:4(5Z,8Z,11Z,14Z)-OH(16R)/i-22:0); PA(20:4(5Z,8Z,11Z,14Z)-OH(16R)/i-24:0); PA(20:4(5Z,8Z,11Z,14Z)-OH(16R)/P-16:0); PA(20:4(5Z,8Z,11Z,14Z)-OH(17)/10:0); PA(20:4(5Z,8Z,11Z,14Z)-OH(17)/12:0); PA(20:4(5Z,8Z,11Z,14Z)-OH(17)/13:0); PA(20:4(5Z,8Z,11Z,14Z)-OH(17)/14:0); PA(20:4(5Z,8Z,11Z,14Z)-OH(17)/14:1(9Z)); PA(20:4(5Z,8Z,11Z,14Z)-OH(17)/15:0); PA(20:4(5Z,8Z,11Z,14Z)-OH(17)/16:0); PA(20:4(5Z,8Z,11Z,14Z)-OH(17)/16:1(9Z)); PA(20:4(5Z,8Z,11Z,14Z)-OH(17)/17:0); PA(20:4(5Z,8Z,11Z,14Z)-OH(17)/18:0); PA(20:4(5Z,8Z,11Z,14Z)-OH(17)/18:1(11Z)); PA(20:4(5Z,8Z,11Z,14Z)-OH(17)/18:1(9Z)); PA(20:4(5Z,8Z,11Z,14Z)-OH(17)/18:2(9Z,11Z)); PA(20:4(5Z,8Z,11Z,14Z)-OH(17)/18:2(9Z,12Z)); PA(20:4(5Z,8Z,11Z,14Z)-OH(17)/18:3(6Z,9Z,12Z)); PA(20:4(5Z,8Z,11Z,14Z)-OH(17)/18:3(9Z,12Z,15Z)); PA(20:4(5Z,8Z,11Z,14Z)-OH(17)/18:4(6Z,9Z,12Z,15Z)); PA(20:4(5Z,8Z,11Z,14Z)-OH(17)/19:0); PA(20:4(5Z,8Z,11Z,14Z)-OH(17)/19:2(10Z,13Z)); PA(20:4(5Z,8Z,11Z,14Z)-OH(17)/20:0); PA(20:4(5Z,8Z,11Z,14Z)-OH(17)/20:1(11Z)); PA(20:4(5Z,8Z,11Z,14Z)-OH(17)/20:2(11Z,14Z)); PA(20:4(5Z,8Z,11Z,14Z)-OH(17)/20:3(5Z,8Z,11Z)); PA(20:4(5Z,8Z,11Z,14Z)-OH(17)/20:3(8Z,11Z,14Z)); PA(20:4(5Z,8Z,11Z,14Z)-OH(17)/20:4(5Z,8Z,11Z,14Z)); PA(20:4(5Z,8Z,11Z,14Z)-OH(17)/20:4(8Z,11Z,14Z,17Z)); PA(20:4(5Z,8Z,11Z,14Z)-OH(17)/20:5(5Z,8Z,11Z,14Z,17Z)); PA(20:4(5Z,8Z,11Z,14Z)-OH(17)/21:0); PA(20:4(5Z,8Z,11Z,14Z)-OH(17)/22:0); PA(20:4(5Z,8Z,11Z,14Z)-OH(17)/22:1(13Z)); PA(20:4(5Z,8Z,11Z,14Z)-OH(17)/22:2(13Z,16Z)); PA(20:4(5Z,8Z,11Z,14Z)-OH(17)/22:4(7Z,10Z,13Z,16Z)); PA(20:4(5Z,8Z,11Z,14Z)-OH(17)/22:5(4Z,7Z,10Z,13Z,16Z)); PA(20:4(5Z,8Z,11Z,14Z)-OH(17)/22:5(7Z,10Z,13Z,16Z,19Z)); PA(20:4(5Z,8Z,11Z,14Z)-OH(17)/22:6(4Z,7Z,10Z,13Z,16Z,19Z)); PA(20:4(5Z,8Z,11Z,14Z)-OH(17)/24:0); PA(20:4(5Z,8Z,11Z,14Z)-OH(17)/24:1(15Z)); PA(20:4(5Z,8Z,11Z,14Z)-OH(17)/2:0); PA(20:4(5Z,8Z,11Z,14Z)-OH(17)/8:0); PA(20:4(5Z,8Z,11Z,14Z)-OH(17)/a-13:0); PA(20:4(5Z,8Z,11Z,14Z)-OH(17)/a-15:0); PA(20:4(5Z,8Z,11Z,14Z)-OH(17)/a-17:0); PA(20:4(5Z,8Z,11Z,14Z)-OH(17)/a-21:0); PA(20:4(5Z,8Z,11Z,14Z)-OH(17)/a-25:0); PA(20:4(5Z,8Z,11Z,14Z)-OH(17)/i-12:0); PA(20:4(5Z,8Z,11Z,14Z)-OH(17)/i-13:0); PA(20:4(5Z,8Z,11Z,14Z)-OH(17)/i-14:0); PA(20:4(5Z,8Z,11Z,14Z)-OH(17)/i-15:0); PA(20:4(5Z,8Z,11Z,14Z)-OH(17)/i-16:0); PA(20:4(5Z,8Z,11Z,14Z)-OH(17)/i-17:0); PA(20:4(5Z,8Z,11Z,14Z)-OH(17)/i-18:0); PA(20:4(5Z,8Z,11Z,14Z)-OH(17)/i-19:0); PA(20:4(5Z,8Z,11Z,14Z)-OH(17)/i-20:0); PA(20:4(5Z,8Z,11Z,14Z)-OH(17)/i-21:0); PA(20:4(5Z,8Z,11Z,14Z)-OH(17)/i-22:0); PA(20:4(5Z,8Z,11Z,14Z)-OH(17)/i-24:0); PA(20:4(5Z,8Z,11Z,14Z)-OH(17)/P-16:0); PA(20:4(5Z,8Z,11Z,14Z)-OH(18R)/10:0); PA(20:4(5Z,8Z,11Z,14Z)-OH(18R)/12:0); PA(20:4(5Z,8Z,11Z,14Z)-OH(18R)/13:0); PA(20:4(5Z,8Z,11Z,14Z)-OH(18R)/14:0); PA(20:4(5Z,8Z,11Z,14Z)-OH(18R)/14:1(9Z)); PA(20:4(5Z,8Z,11Z,14Z)-OH(18R)/15:0); PA(20:4(5Z,8Z,11Z,14Z)-OH(18R)/16:0); PA(20:4(5Z,8Z,11Z,14Z)-OH(18R)/16:1(9Z)); PA(20:4(5Z,8Z,11Z,14Z)-OH(18R)/17:0); PA(20:4(5Z,8Z,11Z,14Z)-OH(18R)/18:0); PA(20:4(5Z,8Z,11Z,14Z)-OH(18R)/18:1(11Z)); PA(20:4(5Z,8Z,11Z,14Z)-OH(18R)/18:1(9Z)); PA(20:4(5Z,8Z,11Z,14Z)-OH(18R)/18:2(9Z,11Z)); PA(20:4(5Z,8Z,11Z,14Z)-OH(18R)/18:2(9Z,12Z)); PA(20:4(5Z,8Z,11Z,14Z)-OH(18R)/18:3(6Z,9Z,12Z)); PA(20:4(5Z,8Z,11Z,14Z)-OH(18R)/18:3(9Z,12Z,15Z)); PA(20:4(5Z,8Z,11Z,14Z)-OH(18R)/18:4(6Z,9Z,12Z,15Z)); PA(20:4(5Z,8Z,11Z,14Z)-OH(18R)/19:0); PA(20:4(5Z,8Z,11Z,14Z)-OH(18R)/19:2(10Z,13Z)); PA(20:4(5Z,8Z,11Z,14Z)-OH(18R)/20:0); PA(20:4(5Z,8Z,11Z,14Z)-OH(18R)/20:1(11Z)); PA(20:4(5Z,8Z,11Z,14Z)-OH(18R)/20:2(11Z,14Z)); PA(20:4(5Z,8Z,11Z,14Z)-OH(18R)/20:3(5Z,8Z,11Z)); PA(20:4(5Z,8Z,11Z,14Z)-OH(18R)/20:3(8Z,11Z,14Z)); PA(20:4(5Z,8Z,11Z,14Z)-OH(18R)/20:4(5Z,8Z,11Z,14Z)); PA(20:4(5Z,8Z,11Z,14Z)-OH(18R)/20:4(8Z,11Z,14Z,17Z)); PA(20:4(5Z,8Z,11Z,14Z)-OH(18R)/20:5(5Z,8Z,11Z,14Z,17Z)); PA(20:4(5Z,8Z,11Z,14Z)-OH(18R)/21:0); PA(20:4(5Z,8Z,11Z,14Z)-OH(18R)/22:0); PA(20:4(5Z,8Z,11Z,14Z)-OH(18R)/22:1(13Z)); PA(20:4(5Z,8Z,11Z,14Z)-OH(18R)/22:2(13Z,16Z)); PA(20:4(5Z,8Z,11Z,14Z)-OH(18R)/22:4(7Z,10Z,13Z,16Z)); PA(20:4(5Z,8Z,11Z,14Z)-OH(18R)/22:5(4Z,7Z,10Z,13Z,16Z)); PA(20:4(5Z,8Z,11Z,14Z)-OH(18R)/22:5(7Z,10Z,13Z,16Z,19Z)); PA(20:4(5Z,8Z,11Z,14Z)-OH(18R)/22:6(4Z,7Z,10Z,13Z,16Z,19Z)); PA(20:4(5Z,8Z,11Z,14Z)-OH(18R)/24:0); PA(20:4(5Z,8Z,11Z,14Z)-OH(18R)/24:1(15Z)); PA(20:4(5Z,8Z,11Z,14Z)-OH(18R)/2:0); PA(20:4(5Z,8Z,11Z,14Z)-OH(18R)/8:0); PA(20:4(5Z,8Z,11Z,14Z)-OH(18R)/a-13:0); PA(20:4(5Z,8Z,11Z,14Z)-OH(18R)/a-15:0); PA(20:4(5Z,8Z,11Z,14Z)-OH(18R)/a-17:0); PA(20:4(5Z,8Z,11Z,14Z)-OH(18R)/a-21:0); PA(20:4(5Z,8Z,11Z,14Z)-OH(18R)/a-25:0); PA(20:4(5Z,8Z,11Z,14Z)-OH(18R)/i-12:0); PA(20:4(5Z,8Z,11Z,14Z)-OH(18R)/i-13:0); PA(20:4(5Z,8Z,11Z,14Z)-OH(18R)/i-14:0); PA(20:4(5Z,8Z,11Z,14Z)-OH(18R)/i-15:0); PA(20:4(5Z,8Z,11Z,14Z)-OH(18R)/i-16:0); PA(20:4(5Z,8Z,11Z,14Z)-OH(18R)/i-17:0); PA(20:4(5Z,8Z,11Z,14Z)-OH(18R)/i-18:0); PA(20:4(5Z,8Z,11Z,14Z)-OH(18R)/i-19:0); PA(20:4(5Z,8Z,11Z,14Z)-OH(18R)/i-20:0); PA(20:4(5Z,8Z,11Z,14Z)-OH(18R)/i-21:0); PA(20:4(5Z,8Z,11Z,14Z)-OH(18R)/i-22:0); PA(20:4(5Z,8Z,11Z,14Z)-OH(18R)/i-24:0); PA(20:4(5Z,8Z,11Z,14Z)-OH(18R)/P-16:0); PA(20:4(5Z,8Z,11Z,14Z)-OH(19S)/10:0); PA(20:4(5Z,8Z,11Z,14Z)-OH(19S)/12:0); PA(20:4(5Z,8Z,11Z,14Z)-OH(19S)/13:0); PA(20:4(5Z,8Z,11Z,14Z)-OH(19S)/14:0); PA(20:4(5Z,8Z,11Z,14Z)-OH(19S)/14:1(9Z)); PA(20:4(5Z,8Z,11Z,14Z)-OH(19S)/15:0); PA(20:4(5Z,8Z,11Z,14Z)-OH(19S)/16:0); PA(20:4(5Z,8Z,11Z,14Z)-OH(19S)/16:1(9Z)); PA(20:4(5Z,8Z,11Z,14Z)-OH(19S)/17:0); PA(20:4(5Z,8Z,11Z,14Z)-OH(19S)/18:0); PA(20:4(5Z,8Z,11Z,14Z)-OH(19S)/18:1(11Z)); PA(20:4(5Z,8Z,11Z,14Z)-OH(19S)/18:1(9Z)); PA(20:4(5Z,8Z,11Z,14Z)-OH(19S)/18:2(9Z,11Z)); PA(20:4(5Z,8Z,11Z,14Z)-OH(19S)/18:2(9Z,12Z)); PA(20:4(5Z,8Z,11Z,14Z)-OH(19S)/18:3(6Z,9Z,12Z)); PA(20:4(5Z,8Z,11Z,14Z)-OH(19S)/18:3(9Z,12Z,15Z)); PA(20:4(5Z,8Z,11Z,14Z)-OH(19S)/18:4(6Z,9Z,12Z,15Z)); PA(20:4(5Z,8Z,11Z,14Z)-OH(19S)/19:0); PA(20:4(5Z,8Z,11Z,14Z)-OH(19S)/19:2(10Z,13Z)); PA(20:4(5Z,8Z,11Z,14Z)-OH(19S)/20:0); PA(20:4(5Z,8Z,11Z,14Z)-OH(19S)/20:1(11Z)); PA(20:4(5Z,8Z,11Z,14Z)-OH(19S)/20:2(11Z,14Z)); PA(20:4(5Z,8Z,11Z,14Z)-OH(19S)/20:3(5Z,8Z,11Z)); PA(20:4(5Z,8Z,11Z,14Z)-OH(19S)/20:3(8Z,11Z,14Z)); PA(20:4(5Z,8Z,11Z,14Z)-OH(19S)/20:4(5Z,8Z,11Z,14Z)); PA(20:4(5Z,8Z,11Z,14Z)-OH(19S)/20:4(8Z,11Z,14Z,17Z)); PA(20:4(5Z,8Z,11Z,14Z)-OH(19S)/20:5(5Z,8Z,11Z,14Z,17Z)); PA(20:4(5Z,8Z,11Z,14Z)-OH(19S)/21:0); PA(20:4(5Z,8Z,11Z,14Z)-OH(19S)/22:0); PA(20:4(5Z,8Z,11Z,14Z)-OH(19S)/22:1(13Z)); PA(20:4(5Z,8Z,11Z,14Z)-OH(19S)/22:2(13Z,16Z)); PA(20:4(5Z,8Z,11Z,14Z)-OH(19S)/22:4(7Z,10Z,13Z,16Z)); PA(20:4(5Z,8Z,11Z,14Z)-OH(19S)/22:5(4Z,7Z,10Z,13Z,16Z)); PA(20:4(5Z,8Z,11Z,14Z)-OH(19S)/22:5(7Z,10Z,13Z,16Z,19Z)); PA(20:4(5Z,8Z,11Z,14Z)-OH(19S)/22:6(4Z,7Z,10Z,13Z,16Z,19Z)); PA(20:4(5Z,8Z,11Z,14Z)-OH(19S)/24:0); PA(20:4(5Z,8Z,11Z,14Z)-OH(19S)/24:1(15Z)); PA(20:4(5Z,8Z,11Z,14Z)-OH(19S)/2:0); PA(20:4(5Z,8Z,11Z,14Z)-OH(19S)/8:0); PA(20:4(5Z,8Z,11Z,14Z)-OH(19S)/a-13:0); PA(20:4(5Z,8Z,11Z,14Z)-OH(19S)/a-15:0); PA(20:4(5Z,8Z,11Z,14Z)-OH(19S)/a-17:0); PA(20:4(5Z,8Z,11Z,14Z)-OH(19S)/a-21:0); PA(20:4(5Z,8Z,11Z,14Z)-OH(19S)/a-25:0); PA(20:4(5Z,8Z,11Z,14Z)-OH(19S)/i-12:0); PA(20:4(5Z,8Z,11Z,14Z)-OH(19S)/i-13:0); PA(20:4(5Z,8Z,11Z,14Z)-OH(19S)/i-14:0); PA(20:4(5Z,8Z,11Z,14Z)-OH(19S)/i-15:0); PA(20:4(5Z,8Z,11Z,14Z)-OH(19S)/i-16:0); PA(20:4(5Z,8Z,11Z,14Z)-OH(19S)/i-17:0); PA(20:4(5Z,8Z,11Z,14Z)-OH(19S)/i-18:0); PA(20:4(5Z,8Z,11Z,14Z)-OH(19S)/i-19:0); PA(20:4(5Z,8Z,11Z,14Z)-OH(19S)/i-20:0); PA(20:4(5Z,8Z,11Z,14Z)-OH(19S)/i-21:0); PA(20:4(5Z,8Z,11Z,14Z)-OH(19S)/i-22:0); PA(20:4(5Z,8Z,11Z,14Z)-OH(19S)/i-24:0); PA(20:4(5Z,8Z,11Z,14Z)-OH(19S)/P-16:0); PA(20:4(5Z,8Z,11Z,14Z)-OH(20)/10:0); PA(20:4(5Z,8Z,11Z,14Z)-OH(20)/12:0); PA(20:4(5Z,8Z,11Z,14Z)-OH(20)/13:0); PA(20:4(5Z,8Z,11Z,14Z)-OH(20)/14:0); PA(20:4(5Z,8Z,11Z,14Z)-OH(20)/14:1(9Z)); PA(20:4(5Z,8Z,11Z,14Z)-OH(20)/15:0); PA(20:4(5Z,8Z,11Z,14Z)-OH(20)/16:0); PA(20:4(5Z,8Z,11Z,14Z)-OH(20)/16:1(9Z)); PA(20:4(5Z,8Z,11Z,14Z)-OH(20)/17:0); PA(20:4(5Z,8Z,11Z,14Z)-OH(20)/18:0); PA(20:4(5Z,8Z,11Z,14Z)-OH(20)/18:1(11Z)); PA(20:4(5Z,8Z,11Z,14Z)-OH(20)/18:1(9Z)); PA(20:4(5Z,8Z,11Z,14Z)-OH(20)/18:2(9Z,11Z)); PA(20:4(5Z,8Z,11Z,14Z)-OH(20)/18:2(9Z,12Z)); PA(20:4(5Z,8Z,11Z,14Z)-OH(20)/18:3(6Z,9Z,12Z)); PA(20:4(5Z,8Z,11Z,14Z)-OH(20)/18:3(9Z,12Z,15Z)); PA(20:4(5Z,8Z,11Z,14Z)-OH(20)/18:4(6Z,9Z,12Z,15Z)); PA(20:4(5Z,8Z,11Z,14Z)-OH(20)/19:0); PA(20:4(5Z,8Z,11Z,14Z)-OH(20)/19:2(10Z,13Z)); PA(20:4(5Z,8Z,11Z,14Z)-OH(20)/20:0); PA(20:4(5Z,8Z,11Z,14Z)-OH(20)/20:1(11Z)); PA(20:4(5Z,8Z,11Z,14Z)-OH(20)/20:2(11Z,14Z)); PA(20:4(5Z,8Z,11Z,14Z)-OH(20)/20:3(5Z,8Z,11Z)); PA(20:4(5Z,8Z,11Z,14Z)-OH(20)/20:3(8Z,11Z,14Z)); PA(20:4(5Z,8Z,11Z,14Z)-OH(20)/20:4(5Z,8Z,11Z,14Z)); PA(20:4(5Z,8Z,11Z,14Z)-OH(20)/20:4(8Z,11Z,14Z,17Z)); PA(20:4(5Z,8Z,11Z,14Z)-OH(20)/20:5(5Z,8Z,11Z,14Z,17Z)); PA(20:4(5Z,8Z,11Z,14Z)-OH(20)/21:0); PA(20:4(5Z,8Z,11Z,14Z)-OH(20)/22:0); PA(20:4(5Z,8Z,11Z,14Z)-OH(20)/22:1(13Z)); PA(20:4(5Z,8Z,11Z,14Z)-OH(20)/22:2(13Z,16Z)); PA(20:4(5Z,8Z,11Z,14Z)-OH(20)/22:4(7Z,10Z,13Z,16Z)); PA(20:4(5Z,8Z,11Z,14Z)-OH(20)/22:5(4Z,7Z,10Z,13Z,16Z)); PA(20:4(5Z,8Z,11Z,14Z)-OH(20)/22:5(7Z,10Z,13Z,16Z,19Z)); PA(20:4(5Z,8Z,11Z,14Z)-OH(20)/22:6(4Z,7Z,10Z,13Z,16Z,19Z)); PA(20:4(5Z,8Z,11Z,14Z)-OH(20)/24:0); PA(20:4(5Z,8Z,11Z,14Z)-OH(20)/24:1(15Z)); PA(20:4(5Z,8Z,11Z,14Z)-OH(20)/2:0); PA(20:4(5Z,8Z,11Z,14Z)-OH(20)/8:0); PA(20:4(5Z,8Z,11Z,14Z)-OH(20)/a-13:0); PA(20:4(5Z,8Z,11Z,14Z)-OH(20)/a-15:0); PA(20:4(5Z,8Z,11Z,14Z)-OH(20)/a-17:0); PA(20:4(5Z,8Z,11Z,14Z)-OH(20)/a-21:0); PA(20:4(5Z,8Z,11Z,14Z)-OH(20)/a-25:0); PA(20:4(5Z,8Z,11Z,14Z)-OH(20)/i-12:0); PA(20:4(5Z,8Z,11Z,14Z)-OH(20)/i-13:0); PA(20:4(5Z,8Z,11Z,14Z)-OH(20)/i-14:0); PA(20:4(5Z,8Z,11Z,14Z)-OH(20)/i-15:0); PA(20:4(5Z,8Z,11Z,14Z)-OH(20)/i-16:0); PA(20:4(5Z,8Z,11Z,14Z)-OH(20)/i-17:0); PA(20:4(5Z,8Z,11Z,14Z)-OH(20)/i-18:0); PA(20:4(5Z,8Z,11Z,14Z)-OH(20)/i-19:0); PA(20:4(5Z,8Z,11Z,14Z)-OH(20)/i-20:0); PA(20:4(5Z,8Z,11Z,14Z)-OH(20)/i-21:0); PA(20:4(5Z,8Z,11Z,14Z)-OH(20)/i-22:0); PA(20:4(5Z,8Z,11Z,14Z)-OH(20)/i-24:0); PA(20:4(5Z,8Z,11Z,14Z)-OH(20)/P-16:0); PA(20:4(5Z,8Z,11Z,14Z)/14:0); PA(20:4(5Z,8Z,11Z,14Z)/14:1(9Z)); PA(20:4(5Z,8Z,11Z,14Z)/15:0); PA(20:4(5Z,8Z,11Z,14Z)/16:0); PA(20:4(5Z,8Z,11Z,14Z)/16:1(9Z)); PA(20:4(5Z,8Z,11Z,14Z)/18:0); PA(20:4(5Z,8Z,11Z,14Z)/18:1(11Z)); PA(20:4(5Z,8Z,11Z,14Z)/18:1(12Z)-2OH(9,10)); PA(20:4(5Z,8Z,11Z,14Z)/18:1(12Z)-O(9S,10R)); PA(20:4(5Z,8Z,11Z,14Z)/18:1(9Z)); PA(20:4(5Z,8Z,11Z,14Z)/18:1(9Z)-O(12,13)); PA(20:4(5Z,8Z,11Z,14Z)/18:2(10E,12Z)+=O(9)); PA(20:4(5Z,8Z,11Z,14Z)/18:2(9Z,11E)+=O(13)); PA(20:4(5Z,8Z,11Z,14Z)/18:2(9Z,12Z)); PA(20:4(5Z,8Z,11Z,14Z)/18:3(10,12,15)-OH(9)); PA(20:4(5Z,8Z,11Z,14Z)/18:3(6Z,9Z,12Z)); PA(20:4(5Z,8Z,11Z,14Z)/18:3(9,11,15)-OH(13)); PA(20:4(5Z,8Z,11Z,14Z)/18:3(9Z,12Z,15Z)); PA(20:4(5Z,8Z,11Z,14Z)/18:4(6Z,9Z,12Z,15Z)); PA(20:4(5Z,8Z,11Z,14Z)/20:0); PA(20:4(5Z,8Z,11Z,14Z)/20:1(11Z)); PA(20:4(5Z,8Z,11Z,14Z)/20:2(11Z,14Z)); PA(20:4(5Z,8Z,11Z,14Z)/20:3(5Z,11Z,14Z)-O(8,9)); PA(20:4(5Z,8Z,11Z,14Z)/20:3(5Z,8Z,11Z)); PA(20:4(5Z,8Z,11Z,14Z)/20:3(5Z,8Z,11Z)-O(14R,15S)); PA(20:4(5Z,8Z,11Z,14Z)/20:3(5Z,8Z,14Z)-O(11S,12R)); PA(20:4(5Z,8Z,11Z,14Z)/20:3(6,8,11)-OH(5)); PA(20:4(5Z,8Z,11Z,14Z)/20:3(8Z,11Z,14Z)); PA(20:4(5Z,8Z,11Z,14Z)/20:3(8Z,11Z,14Z)-2OH(5,6)); PA(20:4(5Z,8Z,11Z,14Z)/20:3(8Z,11Z,14Z)-O(5,6)); PA(20:4(5Z,8Z,11Z,14Z)/20:4(5E,8Z,12Z,14Z)-OH(11R)); PA(20:4(5Z,8Z,11Z,14Z)/20:4(5Z,7E,11Z,14Z)-OH(9)); PA(20:4(5Z,8Z,11Z,14Z)/20:4(5Z,8Z,10E,14Z)-OH(12S)); PA(20:4(5Z,8Z,11Z,14Z)/20:4(5Z,8Z,11Z,13E)+=O(15)); PA(20:4(5Z,8Z,11Z,14Z)/20:4(5Z,8Z,11Z,13E)-OH(15S)); PA(20:4(5Z,8Z,11Z,14Z)/20:4(5Z,8Z,11Z,14Z)); PA(20:4(5Z,8Z,11Z,14Z)/20:4(5Z,8Z,11Z,14Z)-OH(16R)); PA(20:4(5Z,8Z,11Z,14Z)/20:4(5Z,8Z,11Z,14Z)-OH(17)); PA(20:4(5Z,8Z,11Z,14Z)/20:4(5Z,8Z,11Z,14Z)-OH(18R)); PA(20:4(5Z,8Z,11Z,14Z)/20:4(5Z,8Z,11Z,14Z)-OH(19S)); PA(20:4(5Z,8Z,11Z,14Z)/20:4(5Z,8Z,11Z,14Z)-OH(20)); PA(20:4(5Z,8Z,11Z,14Z)/20:4(6E,8Z,11Z,13E)-2OH(5S,15S)); PA(20:4(5Z,8Z,11Z,14Z)/20:4(6E,8Z,11Z,14Z)+=O(5)); PA(20:4(5Z,8Z,11Z,14Z)/20:4(6E,8Z,11Z,14Z)-OH(5S)); PA(20:4(5Z,8Z,11Z,14Z)/20:4(6Z,8E,10E,14Z)-2OH(5S,12R)); PA(20:4(5Z,8Z,11Z,14Z)/20:4(7E,9E,11Z,13E)-3OH(5S,6R,15S)); PA(20:4(5Z,8Z,11Z,14Z)/20:4(8Z,11Z,14Z,17Z))